One subsystem of E. coli iJR904 (bioasp/meneco-pp), a genome-scale metabolic model of an organism or community that the file does not name: 41 reactions.
The model file names no subsystems; reactions are grouped by the subsystem or pathway that their identifiers have in BiGG, VMH, KEGG or MetaCyc, so a group may be only a fragment of its pathway.

- S-Adenosyl-L-methionine + H+ → CO2 + S-Adenosylmethioninamine in the cytosol. Adenosylmethionine decarboxylase (EC 4.1.1.50), no gene assigned.
- S-Adenosylmethioninamine + Putrescine → H+ + 5-Methylthioadenosine + Spermidine in the cytosol. Spermidine synthase (EC 2.5.1.16), no gene assigned.
- 5-Methylthioadenosine + H2O → Adenine + 5-Methylthio-D-ribose in the cytosol. Methylthioadenosine nucleosidase (EC 3.2.2.16, 3.2.2.9), no gene assigned.
- ATP C10H12N5O13P3 + Reduced glutathione + Spermidine → ADP C10H12N5O10P2 + H+ + Glutathionylspermidine + Phosphate in the cytosol. Glutathionylspermidine synthetase (EC 6.3.1.8, 6.3.1.9), no gene assigned.
- Glutathionylspermidine + H2O → Reduced glutathione + Spermidine in the cytosol. Glutathionylspermidine amidase (EC 3.5.1.-, 3.5.1.78), no gene assigned.
- Acetyl-CoA + Spermidine → H+ + N1-Acetylspermidine + CoA in the cytosol. Spermidine acetyltransferase (EC 2.3.1.57), no gene assigned.
- Acetyl-CoA + Spermidine → H+ + N8-Acetylspermidine + CoA in the cytosol. Spermidine acetyltransferase (N8) (EC 2.3.1.57, 2.6.1.29), no gene assigned.
- H2O + L-Prolinylglycine → pro-L + Glycine in the cytosol. Aminopeptidase (pro-gly), no gene assigned.
- FAD + pro-L → H+ + FADH2 + 1-Pyrroline-5-carboxylate in the cytosol. Proline dehydrogenase (EC 1.5.-.-, 1.5.99.8), no gene assigned.
- 1-Pyrroline-5-carboxylate + 2 H2O + NAD+ → H+ + glu-L + NADH in the cytosol. 1-pyrroline-5-carboxylate dehydrogenase (EC 1.2.1.88, 1.5.1.12), no gene assigned.
- Acetyl-CoA + glu-L → H+ + N-Acetyl-L-glutamate + CoA in the cytosol. N-acetylglutamate synthase (EC 2.3.1.1), no gene assigned.
- N-Acetyl-L-glutamate + ATP C10H12N5O13P3 → ADP C10H12N5O10P2 + N-Acetyl-L-glutamyl 5-phosphate in the cytosol. Acetylglutamate kinase (EC 2.7.2.8), no gene assigned.
- N-Acetyl-L-glutamate 5-semialdehyde + NADP+ + Phosphate ⇌ H+ + NADPH + N-Acetyl-L-glutamyl 5-phosphate in the cytosol. N-acetyl-g-glutamyl-phosphate reductase (EC 1.2.1.38), no gene assigned.
- N2-Acetyl-L-ornithine + 2-Oxoglutarate ⇌ glu-L + N-Acetyl-L-glutamate 5-semialdehyde in the cytosol. Acetylornithine transaminase (EC 2.6.1.11), no gene assigned.
- N-Acetyl-L-glutamate 5-semialdehyde + H2O → L-Glutamate 5-semialdehyde + Acetate in the cytosol. N-acetylornithine deacetylase, no gene assigned.
- L-Glutamate 5-semialdehyde → H+ + H2O + 1-Pyrroline-5-carboxylate in the cytosol. L-glutamate 5-semialdehyde dehydratase (spontaneous), no gene assigned.
- 1-Pyrroline-5-carboxylate + 2 H+ + NADPH → pro-L + NADP+ in the cytosol. Pyrroline-5-carboxylate reductase (EC 1.5.1.2), no gene assigned.
- ATP C10H12N5O13P3 + glu-L → ADP C10H12N5O10P2 + L-Glutamate 5-phosphate in the cytosol. Glutamate 5-kinase (EC 2.7.2.11), no gene assigned.
- L-Glutamate 5-phosphate + H+ + NADPH → L-Glutamate 5-semialdehyde + NADP+ + Phosphate in the cytosol. Glutamate-5-semialdehyde dehydrogenase (EC 1.2.1.41), no gene assigned.
- 2-keto-4-methylthiobutyrate + glu-L → 2-Oxoglutarate + met-L in the cytosol. 2-keto-4-methylthiobutyrate transamination (EC 2.6.1.5, 2.6.1.57), no gene assigned.
- 4-Aminobutanoate + 2-Oxoglutarate → glu-L + Succinic semialdehyde in the cytosol. 4-aminobutyrate transaminase (EC 2.6.1.19), no gene assigned.
- H2O + NAD+ + Succinic semialdehyde → Succinate + 2 H+ + NADH in the cytosol. Succinate-semialdehyde dehydrogenase (NAD) (EC 1.2.1.16, 1.2.1.24), no gene assigned.
- H2O + NADP+ + Succinic semialdehyde → Succinate + 2 H+ + NADPH in the cytosol. Succinate-semialdehyde dehydrogenase (NADP) (EC 1.2.1.16, 1.2.1.79), no gene assigned.
- 2-Oxoglutarate + Putrescine → glu-L + 4-Aminobutanal in the cytosol. Putrescine Transaminase (EC 2.6.1.29, 2.6.1.82), no gene assigned.
- 4-Aminobutanal + H2O + NAD+ → 2 H+ + 4-Aminobutanoate + NADH in the cytosol. Aminobutyraldehyde dehydrogenase (EC 1.2.1.-, 1.2.1.19, 1.2.1.3), no gene assigned.
- 2-Oxoglutarate + N2-Succinyl-L-ornithine → glu-L + N2-Succinyl-L-glutamate 5-semialdehyde in the cytosol. Succinylornithine transaminase (EC 2.6.1.81), no gene assigned.
- H2O + NAD+ + N2-Succinyl-L-glutamate 5-semialdehyde → 2 H+ + N2-Succinyl-L-glutamate + NADH in the cytosol. Succinylglutamic semialdehyde dehydrogenase (EC 1.2.1.71), no gene assigned.
- arg-L + H+ → Agmatine + CO2 in the periplasm. Arginine decarboxylase (EC 4.1.1.19), no gene assigned.
- 2 ATP C10H12N5O13P3 + gln-L + H2O + Bicarbonate → 2 ADP C10H12N5O10P2 + 2 H+ + glu-L + Carbamoyl phosphate + Phosphate in the cytosol. Carbamoyl-phosphate synthase (glutamine-hydrolysing) (EC 6.3.5.5), no gene assigned.
- Carbamoyl phosphate + Ornithine ⇌ H+ + citr-L + Phosphate in the cytosol. Ornithine carbamoyltransferase (EC 2.1.3.3), no gene assigned.
- asp-L + ATP C10H12N5O13P3 + citr-L → H+ + Diphosphate + N(omega)-(L-Arginino)succinate + AMP C10H12N5O7P in the cytosol. Argininosuccinate synthase (EC 6.3.4.5), no gene assigned.
- N(omega)-(L-Arginino)succinate ⇌ arg-L + Fumarate in the cytosol. Argininosuccinate lyase (EC 4.3.2.1), no gene assigned.
- arg-L + H+ → CO2 + Agmatine in the cytosol. Arginine decarboxylase (EC 4.1.1.19), no gene assigned.
- Agmatine + H2O → Urea CH4N2O + Putrescine in the cytosol. Agmatinase (EC 3.5.3.11), no gene assigned.
- arg-L + Succinyl-CoA → N2-Succinyl-L-arginine + H+ + CoA in the cytosol. Arginine succinyltransferase (EC 2.3.1.109), no gene assigned.
- 2 H2O + 2 H+ + N2-Succinyl-L-arginine → N2-Succinyl-L-ornithine + CO2 + 2 Ammonium in the cytosol. Succinylarginine dihydrolase (EC 3.5.3.23), no gene assigned.
- 5-Methylthio-5-deoxy-D-ribose 1-phosphate ⇌ 5-Methylthio-5-deoxy-D-ribulose 1-phosphate in the cytosol. 5-methylthioribose-1-phosphate isomerase (EC 5.3.1.23), no gene assigned.
- 5-Methylthio-5-deoxy-D-ribulose 1-phosphate → H2O + 2,3-diketo-5-methylthio-1-phosphopentane in the cytosol. 5-Methylthio-5-deoxy-D-ribulose 1-phosphate dehydratase (EC 4.2.1.109), no gene assigned.
- 2,3-diketo-5-methylthio-1-phosphopentane + H2O + O2 → 2 H+ + 2-keto-4-methylthiobutyrate + Phosphate + Formate in the cytosol. 2,3-diketo-5-methylthio-1-phosphopentane degradation reaction, no gene assigned.
- 2,3-diketo-5-methylthio-1-phosphopentane + 3 H2O + 2 NAD+ → 4 H+ + 2-keto-4-methylthiobutyrate + Phosphate + Formate + 2 NADH in the cytosol. 2,3-diketo-5-methylthio-1-phosphopentane degradation reaction, no gene assigned.
- H+ + Ornithine → Putrescine + CO2 in the cytosol. Ornithine Decarboxylase (EC 4.1.1.17), no gene assigned.

Subsystem: Arginine and proline metabolism